1496.6007.PATRIC.KEGGprot.bhi (csbl/cdifficile_diet_interactions): Purine metabolism
Organism: an organism or community that the file does not name
73 reactions and 83 genes.
The model file names no subsystems; reactions are grouped by the subsystem or pathway that their identifiers have in BiGG, VMH, KEGG or MetaCyc, so a group may be only a fragment of its pathway.
Identifiers like age:AA314_06455 are KEGG genes, often of other species, which seem to stand in for this genome's matching genes.

1. Sulfate Adenylyltransferase (rxn33490_c), EC 2.7.7.4
   APS + PPi -> ATP + Sulfate  (cytosol)
   Genes: age:AA314_06455 or ebi:EbC_35320 or cace:CACET_c13400 or dvn:HQ394_03370 or siw:GH266_22410 or azz:DEW08_13305

2. Adenylylsulfate Kinase (rxn27688_c), EC 2.7.1.25
   ATP + APS <-> 3-phosphoadenylylsulfate + ADP + H+  (cytosol)
   Genes: age:AA314_06455 or cace:CACET_c13400 or dvn:HQ394_03370 or siw:GH266_22410 or azz:DEW08_13305

3. Allantoate deiminase (rxn33359_c), EC 3.5.3.9
   Allantoate + H2O + 2 H+ <-> NH3 + Ureidoglycine + CO2  (cytosol)
   Genes: cdc:CD196_1897

4. Adp-Ribose Pyrophosphatase (rxn28560_c), EC 3.6.1.-, 3.6.1.13, 3.6.1.21
   ADPribose + H2O -> AMP + ribose-5-phosphate + 2 H+  (cytosol)
   Genes: cdf:CD630_17650 or cac:CA_C1854 or erwi:GN242_01520 or mla:Mlab_0185 or cdf:CD630_12200

5. 3.6.4.9-RXN (rxn38233_c), EC 3.6.1.15, 3.6.1.3, 3.6.1.5
   H2O + ATP -> ADP + Phosphate + H+  (cytosol)
   Genes: cia:BEN51_12455 or dvl:Dvul_0060 or aaxa:NCTC10138_00241 or ssg:Selsp_1416 or saf:SULAZ_1426 or cdf:CD630_21150 or play:DNR44_009970 or lacs:H4075_07010

6. 2',3'-Cyclic GMP 3'-nucleotidohydrolase (rxn19339_c), EC 3.1.4.16
   2',3'-Cyclic GMP + H2O <-> Gp + H+  (cytosol)
   Genes: cck:Ccar_23420 or psor:RSJ16_04590 or psor:RSJ16_04585

7. 3'-nucleotidase (GMP) (rxn17765_c), EC 3.1.3.6
   H2O + Gp -> Guanosine + Phosphate  (cytosol)
   Genes: cck:Ccar_23420 or psor:RSJ16_04590 or psor:RSJ16_04585

8. 5'-AMP nucleotidase (rxn30908_c), EC 3.1.3.5
   GMP + H2O <-> Phosphate + Guanosine  (cytosol)
   Genes: cck:Ccar_23420 or caqu:CAQU_08040 or tco:Theco_1499 or cdf:CD630_25370

9. Guanosine ribohydrolase (rxn15229_c), EC 3.2.2.1
   H2O + Guanosine <-> Guanine + beta-D-Ribofuranose  (cytosol)
   Genes: cdf:CD630_16820

10. Diphosphate 5-Phospho-Alpha-D-Ribosyltransferase (rxn32386_c), EC 2.4.2.22, 2.4.2.7, 2.4.2.8
   PRPP + Guanine -> PPi + H+ + GMP  (cytosol)
   Genes: cdf:CD630_32310 or cdf:CD630_27450 or cdf:CD630_26910 or cdf:CD630_23300 or syf:Synpcc7942_2454 or esg:EsVE80_15250

11. Guanylate Kinase (rxn32176_c), EC 2.7.4.8
   ATP + H+ + GMP <-> ADP + GDP  (cytosol)
   Genes: cdf:CD630_25880

12. Guanine Deaminase (rxn33256_c), EC 3.5.4.3
   H2O + H+ + Guanine -> NH3 + XAN  (cytosol)
   Genes: cdf:CD630_16630

13. Xmp:Pyrophosphate Phosphoribosyltransferase (rxn33365_c), EC 2.4.2.22, 2.4.2.8
   XAN + PRPP -> PPi + H+ + XMP  (cytosol)
   Genes: cdf:CD630_32310 or cdf:CD630_26910 or cdf:CD630_23300 or esg:EsVE80_15250

14. IMP dehydrogenase (rxn27944_c), EC 1.1.1.205
   H2O + NAD + IMP <-> XMP + NADH + H+  (cytosol)
   Genes: cdf:CD630_23350 or mfs:MFS40622_0148 or mka:MK1600 or mru:mru_1208 or nir:NSED_00660

15. Xanthosine 5'-Phosphate Phosphohydrolase (rxn33762_c), EC 3.1.3.5
   H2O + XMP -> Xanthosine + Phosphate  (cytosol)
   Genes: cck:Ccar_23420 or caqu:CAQU_08040 or tco:Theco_1499 or cdf:CD630_25370

16. RXN0-363 (rxn32246_c), EC 3.2.2.1, 3.2.2.8
   H2O + Xanthosine <-> D-Ribose + XAN  (cytosol)
   Genes: cdf:CD630_16820

17. Xanthine Dehydrogenase (rxn31779_c), EC 1.1.1.204, 1.17.1.4
   H2O + NAD + XAN <-> Urate + NADH + H+  (cytosol)
   Genes: sgp:SpiGrapes_1153 or azl:AZL_c04690 or mta:Moth_1999 or ssm:Spirs_2729 or rob:CK5_30690

18. Urate,Nadh:Oxygen Oxidoreductase (5-Hydroxyisourate Forming) (rxn16356_c), EC 1.14.13.113
   NADH + O2 + H+ + Urate -> 5-Hydroxyisourate + H2O + NAD  (cytosol)
   Genes: kgy:EHF36_08190

19. Hypoxanthine:Nad+ Oxidoreductase (rxn32917_c), EC 1.17.1.4
   H2O + NAD + HYXN <-> NADH + H+ + XAN  (cytosol)
   Genes: sgp:SpiGrapes_1153 or azl:AZL_c04690 or mta:Moth_1999 or ssm:Spirs_2729 or rob:CK5_30690

20. Xanthosine:Orthophosphate Ribosyltransferase (rxn33382_c), EC 2.4.2.-, 2.4.2.1
   XAN + Ribose 1-phosphate -> Phosphate + Xanthosine  (cytosol)
   Genes: cdc:CD196_1084 or ols:Olsu_1422 or cdf:CD630_16600

21. Gmp Synthetase (rxn27919_c), EC 6.3.4.1, 6.3.5.2
   ATP + NH3 + XMP -> PPi + AMP + 3 H+ + GMP  (cytosol)
   Genes: cdf:CD630_01980

22. GMP synthase (rxn38134_c), EC 6.3.5.2
   H2O + ATP + L-Glutamine + XMP -> PPi + AMP + L-Glutamate + 3 H+ + GMP  (cytosol)
   Genes: cdf:CD630_01980

23. Deoxyguanosine:orthophosphate ribosyltransferase (rxn01446_c), EC 2.4.2.1, 2.4.2.4
   Guanine + deoxyribose-1-phosphate -> Phosphate + Deoxyguanosine  (cytosol)
   Genes: cdc:CD196_1084 or ols:Olsu_1422

24. Purine Nucleoside Phosphorylase (rxn30189_c), EC 2.4.2.1, 2.4.2.15
   Guanine + Ribose 1-phosphate -> Phosphate + Guanosine  (cytosol)
   Genes: cdc:CD196_1084 or ols:Olsu_1422 or cdf:CD630_16600

25. Inosinase (rxn37600_c), EC 3.2.2.1, 3.2.2.2
   H2O + Inosine <-> HYXN + beta-D-Ribofuranose  (cytosol)
   Genes: cdf:CD630_16820

26. Hypoxanthine Phosphoribosyltransferase (rxn32969_c), EC 2.4.2.8
   HYXN + PRPP -> PPi + H+ + IMP  (cytosol)
   Genes: cdf:CD630_32310 or cdf:CD630_26910

27. 5'-AMP nucleotidase (rxn30907_c), EC 3.1.3.5, 3.1.3.99
   H2O + IMP <-> Inosine + Phosphate  (cytosol)
   Genes: cck:Ccar_23420 or caqu:CAQU_08040 or tco:Theco_1499 or cdf:CD630_25370

28. Adenosine Deaminase (rxn31942_c), EC 3.5.4.4
   H2O + H+ + Adenosine <-> NH3 + Inosine  (cytosol)
   Genes: cdf:CD630_17470

29. ADENYLOSUCCINATE-SYNTHASE-RXN (rxn27686_c), EC 6.3.4.4
   GTP + L-Aspartate + IMP -> Phosphate + GDP + 2 H+ + Adenylosuccinate  (cytosol)
   Genes: cdf:CD630_36550

30. 6-N-(1,2-dicarboxyethyl)AMP AMP-lyase (rxn27708_c), EC 4.3.2.2
   Adenylosuccinate <-> AMP + Fumarate  (cytosol)
   Genes: cdf:CD630_13340

31. 6-N-(1,2-Dicarboxyethyl)Amp Amp-Lyase (rxn35698_c), EC 4.3.2.2
   SAICAR <-> AICAR + Fumarate  (cytosol)
   Genes: cdf:CD630_13340

32. 10-Formyltetrahydrofolate:5'-phosphoribosyl-5-amino-4- (rxn27692_c), EC 2.1.2.3
   10-Formyltetrahydrofolate + AICAR <-> FAICAR + Tetrahydrofolate  (cytosol)
   Genes: cdf:CD630_08410 or lld:P620_08300 or cdf:CD630_02230

33. Phosphoribosylglycinamide Formyltransferase (rxn32750_c), EC 2.1.2.2
   GAR + 10-Formyltetrahydrofolate <-> H+ + Tetrahydrofolate + N-Formyl-GAR  (cytosol)
   Genes: cdf:CD630_02220

34. Phosphoribosylformylglycinamidine Synthase (rxn32174_c), EC 6.3.5.3
   L-Glutamine + N-Formyl-GAR + H2O + ATP -> L-Glutamate + 5'-Phosphoribosylformylglycinamidine + ADP + Phosphate + H+  (cytosol)
   Genes: hco:LOKO_01542 or cdf:CD630_02250

35. Phosphoribosylformylglycinamidine Cyclo-Ligase (rxn32851_c), EC 6.3.3.1
   ATP + 5'-Phosphoribosylformylglycinamidine <-> AIR + ADP + Phosphate + H+  (cytosol)
   Genes: erm:EYR00_11420 or cdf:CD630_02210 or clt:CM240_2724

36. IMP 1,2-hydrolase (decyclizing) (rxn30710_c), EC 2.1.2.3, 3.5.4.10
   FAICAR -> IMP + H2O  (cytosol)
   Genes: cdf:CD630_08410 or lld:P620_08300 or cdf:CD630_02230

37. Adenine aminohydrolase (rxn00926_c), EC 3.5.4.2
   H2O + H+ + Adenine <-> NH3 + HYXN  (cytosol)
   Genes: cdc:CD196_1740

38. Inosine:Phosphate Alpha-D-Ribosyltransferase (rxn01358_c), EC 2.4.2.1, 2.4.2.15
   HYXN + Ribose 1-phosphate -> Phosphate + Inosine  (cytosol)
   Genes: cdc:CD196_1084 or ols:Olsu_1422 or cdf:CD630_16600

39. Deoxyinosine:orthophosphate ribosyltransferase (rxn01985_c), EC 2.4.2.1, 2.4.2.4
   HYXN + deoxyribose-1-phosphate -> Deoxyinosine + Phosphate  (cytosol)
   Genes: cdc:CD196_1084 or ols:Olsu_1422

40. Deoxyadenosine Aminohydrolase (rxn32204_c), EC 3.5.4.4
   H2O + H+ + Deoxyadenosine <-> NH3 + Deoxyinosine  (cytosol)
   Genes: cdf:CD630_17470

41. N-Ribosyladenine Ribohydrolase (rxn37586_c), EC 3.2.2.1, 3.2.2.7
   H2O + Adenosine <-> Adenine + beta-D-Ribofuranose  (cytosol)
   Genes: cdf:CD630_16820

42. ADENPRIBOSYLTRAN-RXN (rxn38024_c), EC 2.4.2.7, 2.4.2.8
   PRPP + Adenine -> PPi + AMP + H+  (cytosol)
   Genes: cdf:CD630_32310 or cdf:CD630_27450 or cdf:CD630_26910 or syf:Synpcc7942_2454

43. Purine Nucleoside Phosphorylase (rxn30188_c), EC 2.4.2.1
   Phosphate + Adenosine <-> Adenine + Ribose 1-phosphate  (cytosol)
   Genes: cdc:CD196_1084 or ols:Olsu_1422 or cdf:CD630_16600

44. Deoxyadenosine:orthophosphate ribosyltransferase (rxn01859_c), EC 2.4.2.1
   Adenine + deoxyribose-1-phosphate -> Phosphate + Deoxyadenosine  (cytosol)
   Genes: cdc:CD196_1084 or ols:Olsu_1422

45. ATP:deoxyadenosine 5'-phosphotransferase (rxn01508_c), EC 2.7.1.76
   ATP + Deoxyadenosine <-> ADP + H+ + dAMP  (cytosol)

46. 2'-Deoxyadenosine 5'-monophosphate phosphohydrolase (rxn33474_c), EC 3.1.3.5
   dAMP + H2O -> Deoxyadenosine + Phosphate  (cytosol)
   Genes: cck:Ccar_23420 or caqu:CAQU_08040 or tco:Theco_1499 or cdf:CD630_25370

47. Atp:Damp Phosphotransferase (rxn32473_c), EC 2.7.4.11, 2.7.4.3
   ATP + H+ + dAMP <-> ADP + dADP  (cytosol)
   Genes: cdc:CD196_0100

48. dATP:pyruvate 2-O-phosphotransferase (rxn35439_c), EC 2.7.1.40
   dADP + Phosphoenolpyruvate + H+ <-> dATP + Pyruvate  (cytosol)
   Genes: cdf:CD630_33940

49. 2',3'-Cyclic AMP 3'-nucleotidohydrolase (rxn19338_c), EC 3.1.4.16
   2',3'-Cyclic AMP + H2O <-> 3'-AMP + H+  (cytosol)
   Genes: cck:Ccar_23420 or psor:RSJ16_04590 or psor:RSJ16_04585

50. 3'-Adenosine monophosphate phosphohydrolase (rxn17763_c), EC 3.1.3.6
   H2O + 3'-AMP -> Phosphate + Adenosine  (cytosol)
   Genes: cck:Ccar_23420 or psor:RSJ16_04590 or psor:RSJ16_04585

51. 5'-Nucleotidase (rxn31973_c), EC 3.1.3.5
   H2O + AMP -> Adenosine + Phosphate  (cytosol)
   Genes: cck:Ccar_23420 or caqu:CAQU_08040 or tco:Theco_1499 or cdf:CD630_25370

52. 5-carboxyamino-1-(5-phospho-D-ribosyl)imidazole carboxymutase (rxn05115_c), EC 5.4.99.18
   5'-Phosphoribosyl-4-carboxy-5-aminoimidazole -> 5-phosphoribosyl-5-carboxyaminoimidazole + H+  (cytosol)
   Genes: apr:Apre_1105 or cdf:CD630_02180

53. 1-(5'-Phosphoribosyl)-5-Amino-4-Imidazolecarboxamide:Pyrophosphate Phosphoribosyltransferase (rxn03039_c), EC 2.4.2.7
   5-Amino-4-imidazolecarboxyamide + PRPP -> AICAR + PPi + H+  (cytosol)
   Genes: cdf:CD630_27450 or syf:Synpcc7942_2454

54. Glutamine Ribosylpyrophosphate 5-Phosphate Amidotransferase (rxn28100_c), EC 2.4.2.14
   H2O + L-Glutamine + PRPP -> 5-Phosphoribosylamine + PPi + L-Glutamate + H+  (cytosol)
   Genes: cdf:CD630_02200

55. Phosphoribosylglycinamide Synthetase (rxn27916_c), EC 6.3.4.13
   ATP + Glycine + 5-Phosphoribosylamine -> ADP + Phosphate + H+ + GAR  (cytosol)
   Genes: cdf:CD630_02240

56. 2'-Deoxyinosine-5'-triphosphate pyrophosphohydrolase (rxn02518_c), EC 3.6.1.-, 3.6.1.19
   dITP + H2O -> dIMP + PPi + 2 H+  (cytosol)
   Genes: cst:CLOST_0588 or ntr:B0W44_04475 or fat:DVK85_12320

57. GTP diphosphohydrolase (diphosphate-forming) (rxn33568_c), EC 3.6.1.19, 3.6.1.8
   H2O + GTP -> PPi + 2 H+ + GMP  (cytosol)
   Genes: cst:CLOST_0588 or ntr:B0W44_04475 or fat:DVK85_12320

58. 2'-Deoxyguanosine 5'-triphosphate diphosphohydrolase (rxn32974_c), EC 3.6.1.-, 3.6.1.19
   H2O + dGTP -> PPi + 2 H+ + dGMP  (cytosol)
   Genes: cst:CLOST_0588 or ntr:B0W44_04475 or fat:DVK85_12320

59. 2'-Deoxyguanosine 5'-monophosphate phosphohydrolase (rxn32378_c), EC 3.1.3.5
   dGMP + H2O -> Deoxyguanosine + Phosphate  (cytosol)
   Genes: cck:Ccar_23420 or caqu:CAQU_08040 or tco:Theco_1499 or cdf:CD630_25370

60. Dgmp Phosphotransferase (rxn32939_c), EC 2.7.4.12, 2.7.4.8
   ATP + H+ + dGMP <-> ADP + dGDP  (cytosol)
   Genes: cdf:CD630_25880

61. Inosine 5'-triphosphate pyrophosphohydrolase (rxn32148_c), EC 3.6.1.-, 3.6.1.19, 3.6.1.8
   H2O + ITP -> PPi + 2 H+ + IMP  (cytosol)
   Genes: cst:CLOST_0588 or ntr:B0W44_04475 or fat:DVK85_12320

62. Gtp Diphosphokinase (rxn33193_c), EC 2.7.6.5
   ATP + GTP <-> AMP + 2 H+ + Guanosine 5'-triphosphate,3'-diphosphate  (cytosol)
   Genes: cdf:CD630_03450 or cdf:CD630_27440 or aqt:FN924_06445

63. Guanosine-5'-Triphosphate,3'-Diphosphate Pyrophosphatase (rxn33412_c), EC 3.6.1.11, 3.6.1.40
   Guanosine 5'-triphosphate,3'-diphosphate + H2O -> Guanosine 3',5'-bis(diphosphate) + Phosphate + H+  (cytosol)
   Genes: tid:Thein_0147 or cdf:CD630_34910

64. Guanosine-3',5'-bis(diphosphate) 3'-pyrophosphohydrolase (rxn33062_c), EC 3.1.7.2
   H2O + Guanosine 3',5'-bis(diphosphate) -> PPi + GDP  (cytosol)
   Genes: cdf:CD630_27440

65. APS:ATP adenylyltransferase (rxn35431_c), EC 2.7.7.53
   ATP + APS -> AppppA + Sulfate + H+  (cytosol)
   Genes: mets:DK389_12320

66. P1,P4-Bis(5'-Adenosyl)-Tetraphosphate Adenylohydrolase (rxn00133_c), EC 3.6.1.17, 3.6.1.61
   H2O + AppppA <-> ATP + AMP + H+  (cytosol)
   Genes: dpd:Deipe_3189 or tth:TT_C1859

67. ADP:ATP adenylyltransferase (rxn35428_c), EC 2.7.7.53
   ATP + ADP -> Phosphate + H+ + AppppA  (cytosol)
   Genes: mets:DK389_12320

68. Phosphoribosylaminoimidazole-Succinocarboxamide Synthetase (rxn37546_c), EC 6.3.2.6
   ATP + L-Aspartate + 5'-Phosphoribosyl-4-carboxy-5-aminoimidazole -> ADP + Phosphate + 2 H+ + SAICAR  (cytosol)
   Genes: cdf:CD630_02190 or cdf:CD630_04890

69. P1,P4-Bis(5'-nucleosyl)-tetraphosphate nucleotidohydrolase (rxn02020_c), EC 3.6.1.17
   XppppX + H2O -> H+ + XMP + XTP  (cytosol)
   Genes: tth:TT_C1859

70. XTP pyrophosphohydrolase (rxn01962_c), EC 3.6.1.-, 3.6.1.19, 3.6.1.66
   XTP + H2O -> PPi + 2 H+ + XMP  (cytosol)
   Genes: cst:CLOST_0588 or ntr:B0W44_04475 or fat:DVK85_12320

71. Bis(5'-Nucleosyl)-Tetraphosphatase (Asymmetrical) (rxn32324_c), EC 3.6.1.17
   GppppG + H2O -> GTP + H+ + GMP  (cytosol)
   Genes: tth:TT_C1859

72. Bis(5'-Adenosyl)-Triphosphatase (rxn35437_c), EC 3.6.1.29
   ApppA + H2O -> ADP + AMP + H+  (cytosol)
   Genes: kdi:Krodi_0287

73. Adenylokinase (rxn27685_c), EC 2.7.4.3
   ATP + AMP + H+ <-> 2 ADP  (cytosol)
   Genes: cdc:CD196_0100

Genes: age:AA314_06455, ebi:EbC_35320, cace:CACET_c13400, dvn:HQ394_03370, siw:GH266_22410, azz:DEW08_13305, hco:LOKO_01542, cdf:CD630_02250, cdc:CD196_1897, cdf:CD630_17650, cac:CA_C1854, erwi:GN242_01520, mla:Mlab_0185, cdf:CD630_12200, cdf:CD630_13340, cia:BEN51_12455, dvl:Dvul_0060, aaxa:NCTC10138_00241, ssg:Selsp_1416, saf:SULAZ_1426, cdf:CD630_21150, play:DNR44_009970, lacs:H4075_07010, cdf:CD630_08410, lld:P620_08300, cdf:CD630_02230, erm:EYR00_11420, cdf:CD630_02210, clt:CM240_2724, cdf:CD630_33940, cdf:CD630_23350, mfs:MFS40622_0148, mka:MK1600, mru:mru_1208, nir:NSED_00660, cck:Ccar_23420, psor:RSJ16_04590, psor:RSJ16_04585, caqu:CAQU_08040, tco:Theco_1499, cdf:CD630_25370, cdf:CD630_32310, cdf:CD630_26910, cdf:CD630_27450, syf:Synpcc7942_2454, cdf:CD630_23300, esg:EsVE80_15250, tid:Thein_0147, cdf:CD630_34910, cdf:CD630_01980, apr:Apre_1105, cdf:CD630_02180, cdf:CD630_16630, sgp:SpiGrapes_1153, azl:AZL_c04690, mta:Moth_1999, ssm:Spirs_2729, rob:CK5_30690, cdf:CD630_02200, cdf:CD630_25880, cst:CLOST_0588, ntr:B0W44_04475, fat:DVK85_12320, cdf:CD630_03450, cdf:CD630_27440, aqt:FN924_06445, kgy:EHF36_08190, cdc:CD196_1740, cdc:CD196_1084, ols:Olsu_1422, cdf:CD630_16600, mets:DK389_12320, dpd:Deipe_3189, tth:TT_C1859, cdf:CD630_02190, cdf:CD630_04890, cdf:CD630_16820, cdf:CD630_36550, cdf:CD630_02220, kdi:Krodi_0287, cdf:CD630_02240, cdc:CD196_0100, cdf:CD630_17470